One subsystem of AGORA2 Lactobacillus helveticus R0052, a genome-scale metabolic model of Lactobacillus helveticus R0052, version 2.01: 17 reactions and 18 genes.
Reactions are grouped by the subsystem they have in other AGORA2 strains.

reaction | equation | compartment | EC | gene rule | PMID
Maltodextrin glucosidase (dextrin) | Dextrin + 5 H2O → 6 D-glucose | cytoplasm | 3.2.1.20 | R0052_RS10140 | -
Maltose phosphorylase | Maltose + phosphate ⇌ beta D-Glucose 1-phosphate + D-glucose | cytoplasm | 2.4.1.8 | ((WP_014919565.1 or R0052_RS10130) and R0052_RS10130) or AADV52_RS04655 [WP_014919050.1] | -
alpha,alpha-Trehalose:orthophosphate beta-D-glucosyltransferase | phosphate + Trehalose ⇌ beta D-Glucose 1-phosphate + D-glucose | cytoplasm | 2.4.1.64 | R0052_RS10130 and (R0052_RS10130 or WP_014919565.1) | -
Sucrose:sucrose 1F-beta-D-fructosyltransferase | 2 Sucrose ⇌ 1F-beta-D-Fructosylsucrose + D-glucose | cytoplasm | - | R0052_RS03320 or AADV52_RS01015 [WP_014918474.1] or R0052_RS08290 or AADV52_RS06020 [WP_014919260.1] | -
glycogen synthase (ADPGlc) | ADP alpha-D-glucoside(2-) → ADP + Glycogen + H+ | cytoplasm | 2.4.1.21 | R0052_RS07450 | -
glycogen phosphorylase | Glycogen + phosphate → D-Glucose 1-phosphate | cytoplasm | - | R0052_RS07445 or AADV52_RS05165 [WP_014919123.1] | -
3 phospho D glyceroyl phosphate alpha D glucose 1 phosphate 6 phosphotransferase | 3-Phospho-D-glyceroyl phosphate + D-Glucose 1-phosphate ⇌ 3-Phospho-D-glycerate + Alpha-D-Glucose 1,6-bisphosphate | cytoplasm | - | R0052_RS06080 | -
Isomaltose 6-alpha-D-glucanohydrolase | H2O + Isomaltose, Brachiose → 2 D-glucose | cytoplasm | 3.2.1.10 | R0052_RS10140 | -
maltose-6-phosphate hydrolase | H2O + Maltose 6-phosphate → D-Glucose 6-phosphate + D-glucose | cytoplasm | 3.2.1.122 | R0052_RS08825 | -
Maltodextrin glucosidase (maltoheptaose) | H2O + maltoheptaose → D-glucose + Maltohexaose | cytoplasm | 3.2.1.1 | R0052_RS10140 | -
Maltodextrin glucosidase (maltohexaose) | H2O + Maltohexaose → D-glucose + maltopentaose | cytoplasm | 3.2.1.1 | R0052_RS10140 | -
Maltodextrin glucosidase (maltopentaose) | H2O + maltopentaose → D-glucose + Maltotetraose | cytoplasm | 3.2.1.1 | R0052_RS10140 | -
Maltodextrin glucosidase (maltotetraose) | H2O + Maltotetraose → D-glucose + maltotriose | cytoplasm | 3.2.1.1 | R0052_RS10140 | -
Maltodextrin Glucosidase (Maltotriose) | H2O + maltotriose → D-glucose + Maltose | cytoplasm | 3.2.1.20 | R0052_RS10140 | -
Alpha-Glucosidase | H2O + Maltose → 2 D-glucose | cytoplasm | 3.2.1.20 | R0052_RS10140 or AADV52_RS07180 [WP_014919459.1] or AADV52_RS09220 [WP_014918112.1] or R0052_RS00750 | -
maltose O-acetyltransferase | Acetyl-CoA + Maltose ⇌ Acetyl-maltose + CoA | cytoplasm | 2.3.1.79 | R0052_RS09115 | -
trehalose-6-phosphate hydrolase | H2O + alpha,alpha-Trehalose 6-phosphate → D-Glucose 6-phosphate + D-glucose | cytoplasm | 3.2.1.93 | R0052_RS05560 | -

Genes: R0052_RS10140, R0052_RS06080, R0052_RS07445, AADV52_RS05165, R0052_RS07450, AADV52_RS07180, AADV52_RS09220, R0052_RS00750, R0052_RS08825, R0052_RS09115, WP_014919565.1, R0052_RS10130, AADV52_RS04655, R0052_RS03320, AADV52_RS01015, R0052_RS08290, AADV52_RS06020, R0052_RS05560

Subsystem: Starch and sucrose metabolism